One subsystem of SRR9275562.asm1 (Gibbons-Lab/2021_microbiome_course_data), a genome-scale metabolic model of an organism or community that the file does not name: 4 reactions and 2 genes.
The model file names no subsystems; reactions are grouped by the subsystem or pathway that their identifiers have in BiGG, VMH, KEGG or MetaCyc, so a group may be only a fragment of its pathway.

1. 4 amino 5 hydroxymethyl 2 methylpyrimidine synthetase
   5-amino-1-(5-phospho-D-ribosyl)imidazole + 2 H+ → 4-Amino-5-hydroxymethyl-2-methylpyrimidine + Glycolaldehyde + Phosphate  (cytosol)
   Genes: k141_33_16
   MetaNetX MNXR95632

2. Thiamin phosphatase, EC 3.1.3.2
   H2O + Thiamin monophosphate → Phosphate + Thiamin  (cytosol)
   MetaNetX MNXR138861

3. Thiaminase, EC 3.5.99.2
   H2O + Thiamin → 4-Amino-5-hydroxymethyl-2-methylpyrimidine + 4-Methyl-5-(2-hydroxyethyl)-thiazole + H+  (cytosol)
   MetaNetX MNXR138876

4. Thiazole synthesis from xylulose
   L-Cysteine + 1-deoxy-D-xylulose + Oxidized ferredoxin + L-Tyrosine → 4-Hydroxy-benzyl alcohol + 4-Methyl-5-(2-hydroxyethyl)-thiazole + CO2 + Reduced ferredoxin + H2O + 2 H+ + Ammonium + Pyruvate  (cytosol)
   Genes: k141_67_28
   MetaNetX MNXR104863

Subsystem: Thiamine metabolism